Propanoate metabolism in Escherichia coli P0305260 4
Subsystem of AGORA2 Escherichia coli P0305260 4, a genome-scale metabolic model of Escherichia coli P0305260 4, version 2.01. It holds 11 reactions and 13 genes.

reaction | equation | compartment | EC | gene rule | PMID
Acetoacetyl Coenzyme A:Acetate Coa-Transferase | Acetoacetate + ATP + CoA => Acetoacetyl-CoA + AMP + Diphosphate | cytosol | 6.2.1.16 | unknown gene and ECP03052604_RS09350 | -
Methylmalonyl-CoA mutase | Succinyl-CoA <=> (R)-methylmalonyl-CoA(5-) | cytosol | 5.4.99.2 | ECP03052604_RS15430 | -
2-Oxobutanoate formate lyase | 2-Oxobutanoate + CoA => Formate + Propanoyl-CoA | cytosol | 2.3.1.54 | (ECP03052604_RS04165 or ECP03052604_RS16535 or ECP03052604_RS21235) or ECP03052604_RS16535 | -
2-Methylcitrate Synthase | H2O + Oxaloacetate + Propanoyl-CoA => 2-methylcitrate(3-) + CoA + H+ | cytosol | 2.3.3.5 | ECP03052604_RS01600 | -
2-methylcitrate dehydratase | 2-methylcitrate(3-) => (Z)-but-2-ene-1,2,3-tricarboxylate + H2O | cytosol | 4.2.1.79 | ECP03052604_RS01605 | -
2-methylisocitrate dehydratase | (Z)-but-2-ene-1,2,3-tricarboxylate + H2O => (2S,3R)-3-hydroxybutane-1,2,3-tricarboxylate | cytosol | 4.2.1.99 | - | -
methylisocitrate lyase | (2S,3R)-3-hydroxybutane-1,2,3-tricarboxylate <=> Pyruvate + Succinate | cytosol | 4.1.3.30 | ECP03052604_RS01595 | -
Phosphate acetyltransferase | phosphate + Propanoyl-CoA => CoA + Propanoyl phosphate | cytosol | 2.3.1.8 | ECP03052604_RS12165 | -
Propionate kinase | ADP + Propanoyl phosphate <=> ATP + Propionate | cytosol | 2.7.2.1 | (ECP03052604_RS12160 or ECP03052604_RS16540) or ECP03052604_RS16540 | -
Acetate Coenzyme A Ligase (ADP-Forming) | ATP + CoA + Propionate => ADP + phosphate + Propanoyl-CoA | cytosol | 6.2.1.13 | ECP03052604_RS01610 and ECP03052604_RS21935 | -
Acetyl Coenzyme A Synthase (Propionate) | ATP + CoA + Propionate => AMP + Propanoyl-CoA + Diphosphate | cytosol | 6.2.1.17 | ECP03052604_RS01610 | -